glycolysis IV in an organism or community that the file does not name
Subsystem of Core_model_1_0_0_alpha (Subasree514/Flux_Simulations), a genome-scale metabolic model of an organism or community that the file does not name. It holds 18 reactions.

1. 2.7.1.90-RXN:Diphosphate--fructose-6-phosphate 1-phosphotransferase
   FRUCTOSE-6P + PPi <=> H+ + FRUCTOSE-16-DIPHOSPHATE + Pi  (cytoplasm)

2. F16ALDOLASE-RXN:Fructose-bisphosphate aldolase, EC 4.1.2.13
   FRUCTOSE-16-DIPHOSPHATE <=> DIHYDROXY-ACETONE-PHOSPHATE + Glyceraldehyde3-phosphate  (cytoplasm)

3. TRIOSEPISOMERIZATION-RXN:Triosephosphate isomerase, EC 5.3.1.1
   Glyceraldehyde3-phosphate <=> DIHYDROXY-ACETONE-PHOSPHATE  (cytoplasm)

4. 1.2.1.9-RXN:Glyceraldehyde-3-phosphate dehydrogenase (NADP+)
   NADP + H2O + Glyceraldehyde3-phosphate => 2 H+ + 3-Phosphoglycerate + NADPH  (cytoplasm)

5. 3PGAREARR-RXN:Phosphoglycerate mutase, EC 5.4.2.1
   3-Phosphoglycerate <=> 2-PG  (cytoplasm)

6. 2PGADEHYDRAT-RXN:Phosphopyruvate hydratase, EC 4.2.1.11
   2-PG <=> H2O + PHOSPHO-ENOL-PYRUVATE  (cytoplasm)

7. PEPDEPHOS-RXN:Pyruvate kinase, EC 2.7.1.40
   H+ + PHOSPHO-ENOL-PYRUVATE + ADP => ATP + Pyruvate  (cytoplasm)

8. PHOSGLYPHOS-RXN:Phosphoglycerate kinase, EC 2.7.2.3
   3-Phosphoglycerate + ATP <=> ADP + 1,3-Bisphospho-D-glycerate  (cytoplasm)

9. GAPOXNPHOSPHN-RXN:Glyceraldehyde 3-phosphate dehydrogenase (phosphorylating), EC 1.2.1.12
   Glyceraldehyde3-phosphate + Pi + NAD <=> H+ + NADH + 1,3-Bisphospho-D-glycerate  (cytoplasm)

10. 3PGAREARR-RXN:Phosphoglycerate mutase, EC 5.4.2.1
   3-Phosphoglycerate <=> 2-PG  (plastid)

11. 2PGADEHYDRAT-RXN:Phosphopyruvate hydratase, EC 4.2.1.11
   2-PG <=> H2O + PHOSPHO-ENOL-PYRUVATE  (plastid)

12. PEPDEPHOS-RXN:Pyruvate kinase, EC 2.7.1.40
   PHOSPHO-ENOL-PYRUVATE + H+ + ADP => Pyruvate + ATP  (plastid)

13. 6PFRUCTPHOS-RXN:NIL, EC 2.7.1.11
   FRUCTOSE-6P + ATP => H+ + FRUCTOSE-16-DIPHOSPHATE + ADP  (cytoplasm)

14. 6PFRUCTPHOS-RXN:NIL, EC 2.7.1.11
   ATP + FRUCTOSE-6P => H+ + FRUCTOSE-16-DIPHOSPHATE + ADP  (plastid)

15. F16ALDOLASE-RXN:Fructose-bisphosphate aldolase, EC 4.1.2.13
   FRUCTOSE-16-DIPHOSPHATE <=> Glyceraldehyde3-phosphate + DIHYDROXY-ACETONE-PHOSPHATE  (plastid)

16. TRIOSEPISOMERIZATION-RXN:Triosephosphate isomerase, EC 5.3.1.1
   Glyceraldehyde3-phosphate <=> DIHYDROXY-ACETONE-PHOSPHATE  (plastid)

17. GAPOXNPHOSPHN-RXN:Glyceraldehyde 3-phosphate dehydrogenase (phosphorylating), EC 1.2.1.12
   Glyceraldehyde3-phosphate + Pi + NAD <=> H+ + NADH + 1,3-Bisphospho-D-glycerate  (plastid)

18. PHOSGLYPHOS-RXN:Phosphoglycerate kinase, EC 2.7.2.3
   ATP + 3-Phosphoglycerate <=> 1,3-Bisphospho-D-glycerate + ADP  (plastid)